Reactions with no subsystem in Nocardia terpenica
Subsystem of 455432.5 (emmamglass/ProbioticsAndWomensHealth), a genome-scale metabolic model of Nocardia terpenica. It holds 127 reactions and 284 genes.
The model names genes by KEGG entries, such as ntp:CRH09_29390. These are probably homologs, not this organism's own genes.

1. Cyanoglycoside glucohydrolase, EC 3.2.1.21
   Cyanoglycoside + H2O <=> Cyanohydrin + D-Glucose  (cytosol)
   Genes: ntp:CRH09_29390 or lsol:GOY17_02755 or nah:F5544_17530 or noa:BKM31_32915 or ntp:CRH09_16080 or now:GBF35_11770 or ntp:CRH09_34470 or ntp:CRH09_20875 or mfol:DXT68_14260

2. B-Galactosidase, EC 3.2.1.108, 3.2.1.23
   D-Glucose + Galactose => LACT + H2O  (cytosol)
   Genes: para:BTO02_30470 or samb:SAM23877_6051

3. Pled, EC 2.7.7.65
   2 GTP <=> cdiGMP + 2 PPi + 2 H+  (cytosol)
   Genes: ase:ACPL_3942 or maru:FIU81_05445 or nao:Y958_19545 or geb:GM18_0071 or bsed:DN745_08300 or acp:A2cp1_0150 or ros:CTJ15_09545 or pcay:FRD00_14370 or rhb:NY08_1527 or rhp:LPB142_11775 or nah:F5544_11045 or mbu:Mbur_2108 or mbu:Mbur_1899 or mpy:Mpsy_3013 or tvi:Thivi_0694 or mbd:MEBOL_000986 or din:Selin_2550 or slac:SKTS_23530 or dau:Daud_0377 or tjr:TherJR_1765 or pla:Plav_2815 or wma:WM2015_2827 or mnr:ACZ75_01145 or llu:AKJ09_05235 or mfla:GO485_06605 or asoc:CB4_03438 or jas:FJQ89_27405 or pace:A6070_10080 or afw:Anae109_3583 or ara:Arad_1885 or micg:GJV80_17860 or lbi:LEPBI_p0053 or scl:sce2847 or rpod:E0E05_07375 or wsu:WS0344

4. dTDPglucose 4-epimerase, EC 5.1.3.2
   dTDPglucose <=> dTDP-galactose  (cytosol)
   Genes: mtu:Rv0806c or ntp:CRH09_24685 or sth:STH1370 or ntp:CRH09_36970 or mdn:JT25_008190 or shyd:CJD35_10620 or kfl:Kfla_2495 or brs:S23_22500 or dwd:DSCW_66420 or ntp:CRH09_29460 or ntp:CRH09_14545

5. NADH:(quinone-acceptor) oxidoreductase, EC 1.6.5.2
   Vitamin K + NADH + H+ <=> Reduced Vitamin K + NAD  (cytosol)
   Genes: paut:Pdca_33270 or rmg:Rhom172_2379 or ntp:CRH09_18975 or pact:CA264_10595 or ntp:CRH09_11285 or palg:HFP57_07325 or ntp:CRH09_37405 or esj:SJ05684_b55300 or agg:C1N71_04615 or mcab:HXZ27_29095 or aab:A4R43_40970 or afs:AFR_33070 or mbd:MEBOL_003870 or sfk:KY5_6107 or dat:HRM2_16600

6. ATP:adenylylsulfate 3'-phosphotransferase, EC 2.7.1.25
   Adenylylselenate + ATP <=> 3'-Phosphoadenylylselenate + ADP + H+  (cytosol)
   Genes: aol:S58_11700 or ntp:CRH09_12420 or alus:STSP2_00020 or nio:NITINOP_1277 or gak:X907_0578 or dvn:HQ394_03370 or kna:B0W47_02390 or now:GBF35_34415 or rpa:RPA0753 or brc:BCCGELA001_32535

7. glutathione-disulfide reductase, EC 1.8.1.7
   NADH + H+ + Oxidized glutathione <=> NAD + 2 GSH  (cytosol)
   Genes: mzh:Mzhil_1631

8. R04592, EC 1.3.99.-
   (25S)-3alpha,7alpha,12alpha-Trihydroxy-5beta-cholestan-26-oyl-CoA + FAD <=> 3alpha,7alpha,12alpha-Trihydroxy-5beta-cholest-24-enoyl-CoA + FADH2  (cytosol)
   Genes: mva:Mvan_2342 or mjl:Mjls_4688 or ntp:CRH09_04660 or mlb:MLBr02563

9. rxn03129, EC 1.3.99.-
   3alpha,7alpha-Dihydroxy-5beta-cholestanoyl-CoA + FAD <=> 3alpha,7alpha-Dihydroxy-5beta-cholest-24-enoyl-CoA + FADH2  (cytosol)
   Genes: mva:Mvan_2342 or mjl:Mjls_4688 or ntp:CRH09_04660 or mlb:MLBr02563

10. rxn03282, EC 1.1.1.1
   5beta-Cholestane-3alpha,7alpha,26-triol + NAD <=> 3alpha,7alpha-Dihydroxy-5beta-cholestan-26-al + NADH + H+  (cytosol)
   Genes: ret:RHE_CH00460 or bll:BLJ_0603 or svl:Strvi_4446 or atu:Atu1595 or nfa:NFA_38820

11. 3alpha,7alpha-Dihydroxy-5beta-cholestan-26-al:NAD+ oxidoreductase, EC 1.2.1.3
   H2O + NAD + 3alpha,7alpha-Dihydroxy-5beta-cholestan-26-al <=> 3alpha,7alpha-Dihydroxy-5beta-cholestanate + NADH + 2 H+  (cytosol)
   Genes: ntp:CRH09_02435 or ntp:CRH09_06500 or cgd:CR3_4330 or ntp:CRH09_05255 or ntp:CRH09_19545

12. Monocarboxylic acid amide amidohydrolase, EC 3.5.1.4
   Monocarboxylic acid amide + H2O <=> NH3 + Carboxylic acid  (cytosol)
   Genes: ntp:CRH09_10935 or vei:Veis_0353 or ntp:CRH09_23135 or lagg:B0E33_10030 or smal:SMALA_7678 or ntp:CRH09_23725 or ntp:CRH09_08590 or ntp:CRH09_23810 or ntp:CRH09_02835

13. 2-Acylglycerol Acylhydrolase, EC 3.1.1.23
   2-Glyceride + H2O <=> Carboxylic acid + H+ + Glycerol  (cytosol)
   Genes: tcn:H9L16_06650

14. cardiolipin synthase (periplasmic, n-C18:0)
   2 Phosphatidylglycerol dioctadecanoyl <=> cardiolipin tetraoctadecanoyl + Glycerol  (cytosol)

15. cardiolipin hydrolase (periplasm, n-C18:0)
   cardiolipin tetraoctadecanoyl + H2O <=> 1,2-dioctadecanoyl-sn-glycerol 3-phosphate + Phosphatidylglycerol dioctadecanoyl  (cytosol)

16. Phospholipase A2 (phosphatidate, n-C18:0) (periplasm), EC 3.1.1.4
   H2O + 1,2-dioctadecanoyl-sn-glycerol 3-phosphate <=> 2 H+ + ocdca + 1-octadecanoyl-sn-glycerol 3-phosphate  (cytosol)

17. Lysophospholipase L1 (2-acylglycerophosphotidate, n-C18:0) (periplasm), EC 3.1.1.5
   1-octadecanoyl-sn-glycerol 3-phosphate + H2O <=> H+ + Glycerol-3-phosphate + ocdca  (cytosol)

18. myristoyl-glycerol-3-phosphate O-acyltransferase, EC 2.3.1.15
   Glycerol-3-phosphate + Myristoyl-CoA <=> 1-tetradecanoyl-sn-glycerol 3-phosphate + CoA  (cytosol)

19. myristoyl-1-acylglycerol-3-phosphate O-acyltransferase, EC 2.3.1.51
   H+ + Myristoyl-CoA + 1-tetradecanoyl-sn-glycerol 3-phosphate <=> CoA + 1,2-ditetradecanoyl-sn-glycerol 3-phosphate  (cytosol)

20. diacylglycerol kinase (n-C14:0), EC 2.7.1.107
   1,2-Diacyl-sn-glycerol ditetradecanoyl + ATP <=> 1,2-ditetradecanoyl-sn-glycerol 3-phosphate + ADP  (cytosol)

21. CDP-diacylglycerol synthetase (n-C14:0), EC 2.7.7.41
   CTP + 1,2-ditetradecanoyl-sn-glycerol 3-phosphate <=> CDP-1,2-ditetradecanoylglycerol + PPi + H+  (cytosol)

22. Phosphatidylglycerol synthase (n-C14:0), EC 2.7.8.5
   Glycerol-3-phosphate + CDP-1,2-ditetradecanoylglycerol <=> CMP + Phosphatidylglycerophosphate ditetradecanoyl  (cytosol)

23. Lipid composition
   0.005 Phosphatidylglycerophosphate ditetradecanoyl + 0.005 Phosphatidylglycerophosphate dihexadecanoyl + 0.005 Diglucosyl-1,2 dipalmitoylglycerol + 0.005 Diglucosyl-1,2 dimyristoylglycerol + 0.005 Monoglucosyl-1,2 dipalmitoylglycerol + 0.005 Monoglucosyl-1,2 dimyristoylglycerol + 0.005 Phosphatidylglycerol dioctadecanoyl => Lipid  (cytosol)

24. Biomass Reaction
   0.4 Protein biosynthesis + 0.15 RNA transcription + 0.05 DNA replication + 0.05 Lipid + 0.2 Cofactor Pool + 20 H2O + 20 ATP => Biomass + 20 ADP + 20 Phosphate  (cytosol)

25. Lysophospholipase L2 (2-acylglycerophosphotidate, n-C16:0), EC 3.1.1.5
   2-hexadecanoyl-sn-glycerol 3-phosphate + H2O <=> 2 H+ + Glycerol-3-phosphate + Palmitate  (cytosol)

26. Phosphatidylglycerol synthase (n-C16:0), EC 2.7.8.5
   Glycerol-3-phosphate + CDP-1,2-dihexadecanoylglycerol <=> CMP + Phosphatidylglycerophosphate dihexadecanoyl  (cytosol)

27. fatty acid synthase (n-C18:0)
   2 NADPH + 3 H+ + Malonyl-CoA + Palmitate => ocdca + H2O + 2 NADP + CoA + CO2  (cytosol)

28. Phospholipase A1 (phosphatidate, n-C16:0) (periplasm), EC 3.1.1.32
   H2O + 1,2-dihexadecanoyl-sn-glycerol 3-phosphate <=> H+ + Palmitate + 2-hexadecanoyl-sn-glycerol 3-phosphate  (cytosol)

29. Dolichyl-phosphate-D-mannose:protein O-D-mannosyltransferase, EC 2.4.1.109
   Protein serine + Dolichyl phosphate D-mannose <=> Dolichyl phosphate + O-D-Mannosylprotein + H+  (cytosol)
   Genes: aez:C3E78_03705 or ntp:CRH09_21560 or ntp:CRH09_11995

30. Purine-Nucleoside:Phosphate Ribosyltransferase, EC 2.4.2.1
   Purine + Ribose 1-phosphate => Nebularine + Phosphate  (cytosol)
   Genes: ntp:CRH09_06395

31. N-Acetylmuramoyl-Ala amidohydrolase, EC 3.5.1.28
   N-Acetylmuramoyl-Ala + H2O <=> N-Acetyl-D-muramoate + L-Alanine  (cytosol)
   Genes: micg:GJV80_20440 or roc:HF520_02550 or nah:F5544_35060 or ntp:CRH09_39525 or cdz:CD31A_0217 or cth:Cthe_0605 or mfun:GXM21_06390 or car:cauri_1972

32. Protein biosynthesis
   0.5 L-Alanine + 0.25 L-Arginine + 0.5 L-Asparagine + 0.5 L-Aspartate + 0.05 L-Cysteine + 0.25 L-Glutamine + 0.5 L-Glutamate + 0.5 Glycine + 0.05 L-Histidine + 0.5 L-Isoleucine + 0.5 L-Leucine + 0.5 L-Lysine + 0.25 L-Methionine + 0.5 L-Phenylalanine + 0.25 L-Proline + 0.5 L-Serine + 0.5 L-Threonine + 0.05 L-Tryptophan + 0.25 L-Tyrosine + 0.5 L-Valine + H2O + 20 ATP => Protein biosynthesis + 20 ADP + 20 Phosphate  (cytosol)

33. 3'(2'),5'-BISPHOSPHATE-NUCLEOTIDASE-RXN, EC 3.1.3.7
   H2O + Adenosine 3-5-bisphosphate => Phosphate + AMP  (cytosol)
   Genes: dal:Dalk_2742 or ntp:CRH09_25985 or ntp:CRH09_33280

34. Dihydrolipoamide Dehydrogenase, EC 1.8.1.4
   Dihydrolipoamide + NAD <=> NADH + H+ + Lipoamide  (cytosol)
   Genes: siw:GH266_23045 or ntp:CRH09_11370 or dru:Desru_3401 or ntp:CRH09_37415 or fpla:A4U99_13640 or nsr:NS506_03143

35. PYRUVATEDECARB-RXN, EC 1.2.4.1
   Lipoamide + Pyruvate + H+ => S-Acetyldihydrolipoamide + CO2  (cytosol)
   Genes: ntp:CRH09_11360 or ntp:CRH09_06720 or ntp:CRH09_11650 or ntp:CRH09_32000 or ntp:CRH09_11365 or ntp:CRH09_06725

36. 3-Methyl-2-Oxobutanoate:Lipoamide Oxidoreductase(Decarboxylating And Acceptor-2-Methylpropanoylating), EC 1.2.4.4
   H+ + 3-Methyl-2-oxobutanoate + Lipoamide => S-(2-Methylpropionyl)-dihydrolipoamide + CO2  (cytosol)
   Genes: ntp:CRH09_22195 or sta:STHERM_c19760 or stq:Spith_2022 or phm:PSMK_10410 or vbs:EGM51_15505

37. 2-oxoisovalerate dehydrogenase, putative / 3-methyl-2-oxobutanoate dehydrogenase, putative / branched-chain alpha-keto acid dehydrogenase E1 alpha subunit, putative, EC 1.2.4.4
   2-Oxo-3-methylvalerate + H+ + Lipoamide <=> S-(2-Methylbutanoyl)-dihydrolipoamide + CO2  (cytosol)
   Genes: ntp:CRH09_22195 or sta:STHERM_c19760 or stq:Spith_2022 or phm:PSMK_10410 or vbs:EGM51_15505

38. R05659
   2-Inosose => D-2,3-Diketo 4-deoxy-epi-inositol + H2O  (cytosol)
   Genes: smq:SinmeB_5932 or ntp:CRH09_28440

39. L-Phenylalanine,Tetrahydrobiopterin:Oxygen Oxidoreductase(4-Hydroxylating), EC 1.14.16.1
   O2 + L-Phenylalanine + Tetrahydrobiopterin => 4a-Hydroxytetrahydrobiopterin + L-Tyrosine  (cytosol)
   Genes: ntp:CRH09_06320

40. 4a-hydroxytetrahydrobiopterin hydro-lyase, EC 4.2.1.96
   4a-Hydroxytetrahydrobiopterin <=> H2O + Dihydrobiopterin  (cytosol)
   Genes: ksk:KSE_68160 or cart:PA27867_1125 or cej:GC089_13430 or shy:SHJG_8471

41. Se-Adenosylselenohomocysteine hydrolase, EC 3.3.1.1
   Se-Adenosylselenohomocysteine + H2O <=> Selenohomocysteine + Adenosine  (cytosol)
   Genes: osp:Odosp_1429 or ntp:CRH09_27555 or ntp:CRH09_32585

42. L-Serine hydro-lyase (adding homocysteine), EC 4.2.1.22
   L-Serine + Selenohomocysteine <=> H2O + Selenocystathionine  (cytosol)
   Genes: ntp:CRH09_34210 or ntp:CRH09_34605

43. (FeFe)-hydrogenase, EC 1.12.7.2, 1.12.99.-
   2 H+ + 2 Reducedferredoxin <=> 2 Oxidizedferredoxin + H2  (cytosol)
   Genes: thg:TCELL_1277 or ppd:Ppro_3524 or harc:HARCEL1_02940 or bih:BIP78_0246 or nth:Nther_0884

44. Hydrogen-sulfide:ferredoxin oxidoreductase, EC 1.8.7.1
   7 H+ + Selenite + 6 Reducedferredoxin <=> 3 H2O + Selenide + 6 Oxidizedferredoxin  (cytosol)
   Genes: ntp:CRH09_10765

45. 2-oxoglutarate synthase, EC 1.2.7.3
   CO2 + H+ + Succinyl-CoA + Reducedferredoxin <=> CoA + 2-Oxoglutarate + Oxidizedferredoxin  (cytosol)
   Genes: ntp:CRH09_22635 or ntp:CRH09_22640

46. Zeta Carotene Hydrogen Donor Oxygen Oxidoreductase
   Neurosporene + H2 => zeta-Carotene  (cytosol)
   Genes: nno:NONO_c55590 or ntp:CRH09_12575 or pbh:AAW51_2467

47. (5-L-Glutamyl)-Peptide:Se-Methylselenocysteine 5-Glutamyltransferase, EC 2.3.2.2
   Se-Methylselenocysteine + (5-L-Glutamyl)-peptide <=> 5-L-Glutamyl-Se-methylselenocysteine + Peptide  (cytosol)
   Genes: ntp:CRH09_22310 or ntp:CRH09_27780 or amd:AMED_0106

48. gamma-glutamyltranspeptidase family protein, EC 2.3.2.2
   Leukotriene C4 + H2O <=> LTD4 + 2-Aminoglutaric acid  (cytosol)
   Genes: ntp:CRH09_22310 or ntp:CRH09_27780 or amd:AMED_0106

49. Gamma Glutamyl Beta Aminopropiononitrile Amidohydrolase
   2-Aminoglutaric acid + H+ + L-3-Cyanoalanine => gamma-Glutamyl-3-aminopropiononitrile + H2O + CO2  (cytosol)
   Genes: ntp:CRH09_22310 or ntp:CRH09_27780 or amd:AMED_0106

50. Methanol Hydrogen Peroxide Oxidoreductase, EC 1.11.1.21, 1.11.1.6, 1.11.1.7
   Methanol + H2O2 => 2 H2O + Formaldehyde  (cytosol)
   Genes: ntp:CRH09_02385 or ntp:CRH09_15145 or ntp:CRH09_31720 or ntp:CRH09_26130 or rsa:RSal33209_0845

51. 2-Methyl-3-oxopropanoate:NAD+ oxidoreductase (CoA-propanoylating), EC 1.2.1.27
   3-Oxo-2-methylpropanoate + NAD + CoA <=> NADH + CO2 + Propionyl-CoA  (cytosol)
   Genes: ntp:CRH09_26100 or ntp:CRH09_28450 or ntp:CRH09_06815 or cfc:CFLV_01165

52. Acylphosphatase, EC 3.6.1.7
   H2O + 1,3-Bisphospho-D-glycerate => Phosphate + H+ + 3-Phosphoglycerate  (cytosol)
   Genes: ntp:CRH09_28165

53. Nicotinate Nucleotide Pyrophosphate Phosphoribosyltransferase Carboxylating
   3 Quinolinate + H+ + 5 PRPP => 13 CO + 6 PPi + 3 Nicotinate ribonucleotide  (cytosol)
   Genes: ntp:CRH09_13110

54. CTP:tRNA cytidylyltransferase, EC 2.7.7.72
   tRNA with a 3' cytidine + CTP <=> tRNA with a 3' CC + PPi + H+  (cytosol)
   Genes: pcay:FRD00_29240 or thef:E1B22_04225 or chu:CHU_2535

55. ATP:tRNA adenylyltransferase, EC 2.7.7.72
   tRNA with a 3' CC + ATP <=> tRNA with a 3' CCA end + PPi + H+  (cytosol)
   Genes: pcay:FRD00_29240 or thef:E1B22_04225 or chu:CHU_2535

56. Atp:L-Selenomethione S-Adenosyltransferase, EC 2.5.1.6
   H2O + ATP + Selenomethionine <=> Se-Adenosylselenomethionine + Phosphate + PPi + H+  (cytosol)
   Genes: ntp:CRH09_22435

57. O3-Acetyl-L-serine acetate-lyase (adding hydrogen sulfide), EC 2.5.1.47, 2.5.1.49
   H2S2O3 + O-Acetyl-L-serine + trdrd <=> Acetate + H+ + Sulfite + L-Cysteine + trdox  (cytosol)
   Genes: nfa:PNF1_240 or sesp:BN6_39490 or pfla:Pflav_073950 or ntp:CRH09_02250 or ntp:CRH09_04785 or ntp:CRH09_06120

58. Citrate Oxaloacetate-Lyase (Forming Acetate From The Pro-S Carboxymethyl Group Of Citrate), EC 4.1.3.6
   Citrate <=> Acetate + Oxaloacetate  (cytosol)
   Genes: ntp:CRH09_33295 or ntp:CRH09_08070 or ntp:CRH09_36265

59. Hydrogen Sulfide Nadp Oxidoreductase
   3 H2O + NADP + H2S <=> NADPH + 5 H+ + Sulfite  (cytosol)
   Genes: ntp:CRH09_36705 or bcg:BCG9842_B0373 or haa:A5892_09960

60. O-Succinylhomoserine (Thiol)-Lyase, EC 2.5.1.48
   L-Cysteine + O-Succinyl-L-homoserine => Cystathionine + Succinate + H+  (cytosol)
   Genes: ntp:CRH09_34180

61. 2-Propyn-1-al:NAD+ oxidoreductase, EC 1.2.1.3
   2-Propyn-1-al + H2O + NAD <=> Propynoate + NADH + 2 H+  (cytosol)
   Genes: ntp:CRH09_02435 or ntp:CRH09_06500 or cgd:CR3_4330 or ntp:CRH09_05255 or ntp:CRH09_19545

62. 4-(phosphonooxy)threonine:NAD oxidoreductase, EC 1.1.1.262
   NAD + 4-(Phosphonooxy)-threonine => NADH + CO2 + 3-Amino-2-oxopropyl phosphate  (cytosol)
   Genes: rhj:HZY79_12550

63. Alpha-Amylase, Amy3, Putative / 1,4-Alpha-D-Glucan Glucanohydrolase, Putative, EC 3.2.1.1
   Starch <=> Dextrin  (cytosol)
   Genes: ntp:CRH09_20110

64. UDP-N-acetyl-D-glucosamine:protein-O-beta-N-acetyl-D-glucosaminyl transferase, EC 2.4.1.255
   [Protein]-L-serine + UDP-N-acetylglucosamine <=> [Protein]-3-O-(N-acetyl-D-glucosaminyl)-L-serine + UDP  (cytosol)
   Genes: acy:Anacy_3574 or maes:Ga0123461_0180

65. (S)-2-Acetolactate pyruvate-lyase (carboxylating), EC 2.2.1.6
   Pyruvate + 2-Hydroxyethyl-ThPP <=> (2S)-2-hydroxy-2-methyl-3-oxobutanoate + TPP  (cytosol)
   Genes: ntp:CRH09_28505 or ntp:CRH09_28500 or ntp:CRH09_38700 or ntp:CRH09_05290

66. (S)-2-Aceto-2-hydroxybutanoate pyruvate-lyase (carboxylating), EC 2.2.1.6
   2-Oxobutyrate + 2-Hydroxyethyl-ThPP <=> 2-Aceto-2-hydroxybutanoate + TPP  (cytosol)
   Genes: ntp:CRH09_28505 or ntp:CRH09_28500 or ntp:CRH09_38700 or ntp:CRH09_05290

67. 2-Acetolactate pyruvate-lyase (carboxylating), EC 2.2.1.6
   Pyruvate + 2-Hydroxyethyl-ThPP <=> TPP + ALCTT  (cytosol)
   Genes: ntp:CRH09_28505 or ntp:CRH09_28500 or ntp:CRH09_38700 or ntp:CRH09_05290

68. (3R)-3-hydroxyacyl-CoA hydro-lyase, EC 4.2.1.119
   (R)-3-Hydroxyacyl-CoA <=> trans-2-Enoyl-CoA + H2O  (cytosol)
   Genes: nmg:Nmag_3411 or nas:GCU68_16465 or npl:FGF80_15965 or pcay:FRD00_09620 or naj:B1756_11370

69. 4-Carboxy-4-hydroxy-2-oxoadipate hydro-lyase, EC 4.2.1.80
   4-Carboxy-4-hydroxy-2-oxoadipate <=> 4-Carboxy-2-oxo-3-hexenedioate + H2O  (cytosol)
   Genes: aja:AJAP_01980 or ntp:CRH09_30215 or ntp:CRH09_03195

70. (2E,6E)-Farnesyl-Diphosphate Diphosphate-Lyase (Adding Water;Acetone-Geosmin-Forming), EC 4.2.3.-
   2 H2O + Farnesyldiphosphate => PPi + H+ + Acetone + Geosmin  (cytosol)
   Genes: aori:SD37_03385 or sen:SACE_3977

71. Aconitate Hydratase, Glyoxysome, EC 4.2.1.3
   Citrate <=> Isocitrate  (cytosol)
   Genes: ntp:CRH09_21645

72. 1.3.1.10-RXN, EC 1.3.1.104, 1.3.1.39
   Acyl-[acyl-carrier protein] + NADP <=> trans-2,3-Dehydroacyl-[acyl-carrier protein] + NADPH + H+  (cytosol)
   Genes: caba:SBC2_30110 or aab:A4R43_12615

73. ferreirin:NADP+ oxidoreductase, EC 1.3.1.45
   Dehydroferreirin + NADPH + 2 H+ <=> Ferreirin + NADP  (cytosol)
   Genes: aab:A4R43_00035

74. N-acyl-L-homoserine-lactone lactonohydrolase, EC 3.1.1.81
   N-Acyl-L-homoserine lactone + H2O <=> N-Acyl-L-homoserine + H+  (cytosol)
   Genes: iva:Isova_0276 or teh:GKE56_14130 or bof:FQV39_09970 or mmar:MODMU_2622 or aab:A4R43_29775

75. All-Trans-8'-Apo-Beta-Carotenal:Oxygen 15,15'-Oxidoreductase (Bond-Cleaving), EC 1.13.11.75, 1.14.99.41
   8'-Apo-beta-caroten-8'-al + O2 => (2E,4E,6E)-2,6-Dimethylocta-2,4,6-trienedial + Retinal  (cytosol)
   Genes: gvi:gll3689 or synp:Syn7502_02241 or mphl:MPHLCCUG_01025

76. Acyl-CoA:methylmalonyl-CoA C-acyltransferase (decarboxylating, oxoacyl- and enoyl-reducing), EC 2.3.1.111
   NADPH + 4 H+ + L-methylmalonyl-CoA + Acyl-CoA <=> Multi-methyl-branched acyl-CoA + H2O + NADP + CoA + CO2  (cytosol)
   Genes: mcz:BN45_51352 or mshg:MSG_01621 or src:M271_05855

77. [enzyme]-S-sulfanylcysteine:tRNA-uridine sulfurtransferase(ATP-hydrolysing), EC 2.8.1.4
   tRNA uridine + C15812 + ATP <=> tRNA containing s2U + C15811 + PPi + AMP  (cytosol)
   Genes: ntp:CRH09_28690

78. (R,R)-Tartrate Carboxy-Lyase (D-Glycerate-Forming), EC 4.1.1.73
   H+ + Tartrate => CO2 + Glycerate  (cytosol)
   Genes: ntp:CRH09_25825

79. 7,8-Dihydrobiopterin:NADP+ oxidoreductase, EC 1.1.1.153
   7,8-Dihydrobiopterin + NADP <=> Sepiapterin + NADPH + H+  (cytosol)
   Genes: scu:SCE1572_17400 or hoh:Hoch_4302

80. rxn07391
   beta-Carotene => Isorenieratene + 8 H+  (cytosol)
   Genes: nno:NONO_c03010 or noz:DMB37_39390

81. 4-amino-4-deoxy-alpha-L-arabinopyranosyl ditrans,octacis-undecaprenyl phosphate:KDO2-lipid A 4-amino-4-deoxy-alpha-L-arabinopyranosyltransferase, EC 2.4.2.43
   kdo2-lipid a + Undecaprenyl phosphate alpha-L-Ara4N <=> alpha-Kdo-(2->4)-alpha-Kdo-(2->6)-[4-P-L-Ara4N]-lipid A + (2Z,6Z,10Z,14Z,18Z,22Z,26Z,30Z,34E,38E)-3,7,11,15,19,23,27,31,35,39,43-undecamethyltetratetraconta-2,6,10,14,18,22,26,30,34,38,42-undecaen-1-yl phosphate  (cytosol)
   Genes: acu:Atc_2592 or glo:Glov_3427 or cpau:EHF44_00080 or afr:AFE_0276

82. UDP-glucose:ditrans,octacis-undecaprenyl-phosphate glucose phosphotransferase, EC 2.7.8.31
   (2Z,6Z,10Z,14Z,18Z,22Z,26Z,30Z,34E,38E)-3,7,11,15,19,23,27,31,35,39,43-undecamethyltetratetraconta-2,6,10,14,18,22,26,30,34,38,42-undecaen-1-yl phosphate + UDP-glucose <=> alpha-D-Glucopyranosyl-diphospho-ditrans,octacis-undecaprenol + UMP  (cytosol)
   Genes: hrr:HZS55_05840

83. Undecaprenyl Phosphate-Alpha-L-Ara4N Transferase, EC 2.4.2.43
   Lipid IV(A) + Undecaprenyl phosphate alpha-L-Ara4N <=> Lipid IIA + (2Z,6Z,10Z,14Z,18Z,22Z,26Z,30Z,34E,38E)-3,7,11,15,19,23,27,31,35,39,43-undecamethyltetratetraconta-2,6,10,14,18,22,26,30,34,38,42-undecaen-1-yl phosphate  (cytosol)
   Genes: acu:Atc_2592 or glo:Glov_3427 or cpau:EHF44_00080 or afr:AFE_0276

84. Undecaprenyl Phosphate-Alpha-L-Ara4N Transferase, EC 2.4.2.43
   kdo2-lipid iva + Undecaprenyl phosphate alpha-L-Ara4N <=> 4'-alpha-L-Ara4N-alpha-KDO-(2->4)-alpha-KDO-(2->6)-lipid IVA + (2Z,6Z,10Z,14Z,18Z,22Z,26Z,30Z,34E,38E)-3,7,11,15,19,23,27,31,35,39,43-undecamethyltetratetraconta-2,6,10,14,18,22,26,30,34,38,42-undecaen-1-yl phosphate  (cytosol)
   Genes: acu:Atc_2592 or glo:Glov_3427 or cpau:EHF44_00080 or afr:AFE_0276

85. Fructokinase, EC 2.7.1.1, 2.7.1.4
   ATP + D-Fructose <=> ADP + H+ + D-fructose-6-phosphate  (cytosol)
   Genes: micg:GJV80_01630 or ntp:CRH09_09420

86. Sterol Nadph Oxygen Oxidoreductase 14 Methyl Cleaving
   2 Obtusifoliol + 2 NADPH + 3 O2 => 2 delta8,14 -Sterol + 2 H2O + 2 NADP + 2 Formate + 4 H+  (cytosol)
   Genes: mca:MCA2711 or kak:Kalk_07360

87. Lanosterol Nadph Oxygen Oxidoreductase 14 Methyl Cleaving
   2 NADPH + 3 O2 + 2 Lanosterol => 2 4,4-Dimethyl-5alpha-cholesta-8,14,24-trien-3beta-ol + 2 H2O + 2 NADP + 2 Formate + 4 H+  (cytosol)
   Genes: mca:MCA2711 or kak:Kalk_07360

88. R07981_c
   2 H2O + 3 O2 + 4 H+ + 2 1,3,7-Trimethyluric acid => 2 3,6,8-Trimethylallantoin + 2 CO2 + 2 H2O2  (cytosol)
   Genes: ntp:CRH09_28995 or ntp:CRH09_09400

89. Plastoquinol:oxidized-plastocyanin oxidoreductase, EC 1.10.9.1
   Plastoquinol-9 + 2 Oxidized plastocyanin <=> Plastoquinone A + 2 Reduced plastocyanin + 2 H+  (cytosol)
   Genes: nsr:NS506_02730 or bfa:Bfae_09350

90. Plastoquinol:oxidized-plastocyanin oxidoreductase, EC 1.10.9.1
   Plastoquinol-1 + 2 Oxidized plastocyanin <=> Plastoquinone-1 + 2 H+ + 2 Reduced plastocyanin  (cytosol)
   Genes: nsr:NS506_02730 or bfa:Bfae_09350

91. ATP:N-acetyl-D-glucosamine 1-phosphotransferase, EC 2.7.1.162
   ATP + N-Acetyl-beta-D-glucosamine <=> 2-acetamido-2-deoxy-1-O-phosphonato-alpha-D-glucopyranose + ADP + H+  (cytosol)
   Genes: lacs:H4075_01895 or ptu:PTUN_a0965 or ceh:CEW89_13000

92. Melibiose Galactohydrolase (Glc-A)
   H2O + Melibiose <=> Galactose + ALPHA-D-GLUCOSE  (cytosol)
   Genes: ntp:CRH09_33260

93. tRNA-guanine:queuine tRNA-ribosyltransferase, EC 2.4.2.29
   Base Q + tRNA guanine <=> tRNA queuine + Guanine  (cytosol)
   Genes: dex:HWD60_19000 or ntp:CRH09_01240

94. R05617_c
   14 Farnesylfarnesylgeraniol + 37 1-4-Dihydroxy-2-naphthoate <=> 27 CO2 + 14 PPi + 135 H+ + 47 2dmmq7  (cytosol)
   Genes: ntp:CRH09_04605 or ntp:CRH09_36795

95. Reduced-Riboflavin:Nad+ Oxidoreductase, EC 1.5.1.30, 1.5.1.41
   NADH + 2 H+ + Riboflavin <=> Reduced riboflavin + NAD  (cytosol)
   Genes: lde:LDBND_1905

96. Fadh2:Nad+ Oxidoreductase, EC 1.5.1.37
   NADH + FAD + H+ <=> NAD + FADH2  (cytosol)
   Genes: lde:LDBND_1905

97. Glucose 6-Phosphate Dehydrogenase (G6P-A), EC 1.1.1.49
   NADP + 6-O-phosphonato-alpha-D-glucopyranose <=> NADPH + H+ + 6-phospho-D-glucono-1-5-lactone  (cytosol)
   Genes: ntp:CRH09_22135

98. Os03g0599800 protein, EC 5.4.99.30
   UDP-L-arabinofuranose <=> UDP-L-arabinose  (cytosol)
   Genes: ntp:CRH09_00765

99. 6-Phospho-Beta-D-Glucosyl-(1->4)-D-Glucose 6-Phosphoglucohydrolase, EC 3.2.1.86
   cellobiose 6-phoshate + H2O <=> beta-D-Glucose + beta-D-Glucose 6-phosphate  (cytosol)
   Genes: ntp:CRH09_23510

100. Udp Glucose Nad 6 Oxidoreductase
   H2O + NAD + UDP-glucose => NADH + 4 H+ + UDPglucuronate  (cytosol)
   Genes: coo:CCU_15170 or ntp:CRH09_38185

101. Alpha-D-Glucuronate:N-Acetyl-Beta-D-Galactosaminyl-(1->4)-Beta-D-Glucuronosyl-Proteoglycan 3-Beta-Glucuronosyltransferase, EC 2.4.1.226
   N-Acetyl-beta-D-galactosaminyl-(1->4)-beta-D- glucuronosylproteoglycan + UDPglucuronate <=> beta-D-Glucuronosyl-(1->3)-N-acetyl-beta-D-galactosaminyl-(1->4)- beta-D-glucuronosylproteoglycan + UDP  (cytosol)
   Genes: this:HZT40_01820

102. Udp-N-Acetyl-D-Galactosamine:D-Glucuronyl-N-Acetyl-1,3-Beta-D-Galactosaminylproteoglycan Beta-1,4-N-Acetylgalactosaminyltransferase, EC 2.4.1.175
   D-Glucuronyl-N-acetyl-1,3-beta-D-galactosaminylproteoglycan + UDP-N-acetyl-D-galactosamine <=> N-Acetyl-beta-D-galactosaminyl-1,4-beta-D-glucuronyl-N-acetyl-1,3- beta-D-galactosaminylproteoglycan + UDP  (cytosol)
   Genes: this:HZT40_01820

103. Histidinol dehydrogenase, EC 1.1.1.23
   H2O + 2 NAD + L-Histidinol <=> 2 NADH + 3 H+ + L-Histidine  (cytosol)
   Genes: ntp:CRH09_13165 or bcv:Bcav_2396

104. acetyl-CoA:phosphinothricin N-acetyltransferase, EC 2.3.1.183
   L-2-Amino-4-(hydroxymethylphosphinyl)butanoate + Acetyl-CoA <=> N-Acetylphinothricin + CoA + H+  (cytosol)
   Genes: sct:SCAT_p1305

105. rxn02425
   H2O + L-methylmalonyl-CoA => CoA + H+ + Methylmalonate  (cytosol)
   Genes: sgu:SGLAU_11210

106. Carnitine O-Acetyltransferase, EC 2.3.1.7
   Carnitine + Acetyl-CoA <=> O-Acetylcarnitine + CoA  (cytosol)
   Genes: fsy:FsymDg_4262 or ntp:CRH09_17080

107. Geranylgeranyl Reductase
   NADPH + 5 H+ + Geranylgeranyl diphosphate <=> NADP + Phytyl diphosphate  (cytosol)
   Genes: hha:Hhal_1602

108. choline oxidase, EC 1.1.3.17
   H2O + 2 O2 + Choline => 2 H2O2 + H+ + BET  (cytosol)
   Genes: ntp:CRH09_09050

109. Malate Oxidase, EC 1.1.3.3
   O2 + L-Malate => H2O2 + Oxaloacetate  (cytosol)
   Genes: ntp:CRH09_26220

110. Protein N6 Octanoyl Lysine Sulfur Sulfurtransferase
   2 S + S-Adenosyl-L-methionine + Protein N6-(octanoyl)lysine <=> Protein N6-(lipoyl)lysine + L-Methionine + H+ + 5'-Deoxyadenosine  (cytosol)
   Genes: ntp:CRH09_12280

111. xylitol:oxygen oxidoreductase, EC 1.1.3.41
   O2 + Xylitol => Xylose + H2O2  (cytosol)
   Genes: scya:EJ357_36765

112. 2-dehydro-L-idonate:NADP+ 5-oxidoreductase, EC 1.1.1.274
   2-Dehydro-D-galactonate + NADP <=> 2,5-diketo-D-gluconate + NADPH + H+  (cytosol)
   Genes: ntp:CRH09_04305

113. Acetaldehyde oxime hydro-lyase, EC 4.99.1.5
   Aldoxime <=> H2O + R-CN  (cytosol)
   Genes: noh:G5V57_16060

114. DNA replication
   dATP + 0.5 dCTP + TTP + 0.5 dGTP + 4 ATP + H2O => DNA replication + 4 ADP + 4 Phosphate + PPi  (cytosol)

115. Cofactor Pool
   0.005 Mn2+ + 0.005 Ca2+ + 0.005 K+ + 0.005 BIOT + 0.005 PAN + 0.005 Pyridoxol + 0.005 Folate + 0.005 Nicotinamide + 0.005 ABEE + 0.005 Riboflavin + 0.005 Thiamin + 0.005 Co2+ + 0.005 Mg + 0.005 Na+ + 0.005 Fe2+ + 0.005 Cl- + 0.005 Acetyl-CoA + 0.0005 CoA + 0.0005 FAD + 0.005 NAD + 0.005 NADH + 0.005 NADP + 0.005 NADPH + 0.005 ATP + 0.005 ADP + 0.5 Phosphate + 0.005 PPi + 0.005 GTP + 0.005 GDP => Cofactor Pool  (cytosol)

116. myristoyl-UDP-glucosyltransferase (monoglucosyl)
   UDP-glucose + 1,2-Diacyl-sn-glycerol ditetradecanoyl <=> UDP + Monoglucosyl-1,2 dimyristoylglycerol  (cytosol)

117. myristoyl-UDP-glucosyltransferase (diglucosyl)
   UDP-glucose + Monoglucosyl-1,2 dimyristoylglycerol <=> UDP + Diglucosyl-1,2 dimyristoylglycerol  (cytosol)

118. Sodium Pump, EC 3.6.3.9, 7.2.2.l
   H2O [extracellular] + ATP [cytosol] + 2 K+ [extracellular] + 3 Na+ [extracellular] <=> ADP [cytosol] + Phosphate [cytosol] + H+ [cytosol] + 2 K+ [cytosol] + 3 Na+ [cytosol]

119. palmitoyl-UDP-glucosyltransferase (monoglucosyl)
   1,2-Diacyl-sn-glycerol dihexadecanoyl + UDP-glucose <=> UDP + Monoglucosyl-1,2 dipalmitoylglycerol  (cytosol)

120. palmitoyl-UDP-glucosyltransferase (diglucosyl)
   UDP-glucose + Monoglucosyl-1,2 dipalmitoylglycerol <=> UDP + Diglucosyl-1,2 dipalmitoylglycerol  (cytosol)

121. RNA transcription
   0.5 CTP + 0.5 UTP + 2 ATP + 0.5 GTP + H2O => RNA transcription + 2 ADP + 2 Phosphate + PPi  (cytosol)

122. diacylglycerol kinase (n-C16:0), EC 2.7.1.107
   ATP + 1,2-Diacyl-sn-glycerol dihexadecanoyl <=> ADP + 1,2-dihexadecanoyl-sn-glycerol 3-phosphate  (cytosol)

123. CDP-diacylglycerol synthetase (n-C16:0), EC 2.7.7.41
   1,2-dihexadecanoyl-sn-glycerol 3-phosphate + CTP <=> CDP-1,2-dihexadecanoylglycerol + PPi + H+  (cytosol)

124. Cytochrome C Oxidase, EC 1.7.2.1, 1.9.3.1
   4 Cytochrome c2+ + O2 + 4 H+ <=> 4 Cytochrome c3+ + 2 H2O  (cytosol)
   Genes: ntp:CRH09_12455 or ntp:CRH09_12380 or ntp:CRH09_28860 or cqf:GBG65_17490 or ntp:CRH09_07515 or ntp:CRH09_21070

125. Nitrite:(acceptor) oxidoreductase, EC 1.7.99.4
   H2O + Nitrite + 2 Cytochrome c3+ <=> Nitrate + 3 H+ + 2 Cytochrome c2+  (cytosol)
   Genes: ntp:CRH09_33660

126. Acetyl-Coa Carboxylase (Biotin-Dependent), EC 6.4.1.2
   Carboxybiotin-carboxyl-carrier protein + Acetyl-CoA <=> Holo-[carboxylase] + Malonyl-CoA  (cytosol)
   Genes: ntp:CRH09_11625 or lfr:LC40_0226

127. biotin carboxylase, EC 6.3.4.14
   ATP + H2CO3 + Holo-[carboxylase] <=> ADP + Phosphate + H+ + Carboxybiotin-carboxyl-carrier protein  (cytosol)
   Genes: ntp:CRH09_06545 or ntp:CRH09_36280